Proline, 4-hydroxyproline uptake and utilization in Deinococcus radiodurans R1 = ATCC 13939 = DSM 20539
Subsystem of Deinococcus_radiodurans_R1_SEED_model (yw595/SEED), a genome-scale metabolic model of Deinococcus radiodurans R1 = ATCC 13939 = DSM 20539. It holds 3 reactions and 3 genes.

reaction | equation | compartment | EC | gene rule | PMID
L-Glutamate 5-semialdehyde:NAD+ oxidoreductase | H2O + NAD + L-Glutamate5-semialdehyde ⇌ NADH + L-Glutamate + 2 H+ | cytosol | 1.5.1.12 | (peg.2844) or (peg.996) | -
trans-4-Hydroxy-L-proline:NAD+ oxidoreductase | FAD + trans-4-Hydroxy-L-proline ⇌ FADH2 + 3-Hydroxy-L-1-pyrroline-5-carboxylate | cytosol | 1.5.1.12 | peg.997 | -
Proline dehydrogenase | FAD + L-Proline ⇌ FADH2 + 1-Pyrroline-5-carboxylate | cytosol | 1.5.99.8 | peg.997 | -